One subsystem of 1254.353 (emmamglass/ProbioticsAndWomensHealth), a genome-scale metabolic model of Pediococcus acidilactici: 84 reactions and 81 genes.
The model file names no subsystems; reactions are grouped by the subsystem or pathway that their identifiers have in BiGG, VMH, KEGG or MetaCyc, so a group may be only a fragment of its pathway.
Identifiers like salo:EF888_12865 are KEGG genes, often of other species, which seem to stand in for this genome's matching genes.

1. APS:ATP adenylyltransferase, EC 2.7.7.53
   APS + ATP => Sulfate + AppppA + H+  (cytosol)
   Genes: salo:EF888_12865 or atm:ANT_07310 or bcv:Bcav_1499

2. P1,P4-Bis(5'-Adenosyl)-Tetraphosphate Adenylohydrolase, EC 3.6.1.17, 3.6.1.61
   H2O + AppppA <=> ATP + AMP + H+  (cytosol)
   Genes: paci:A4V11_08730

3. ADP:ATP adenylyltransferase, EC 2.7.7.53
   ATP + ADP => Phosphate + H+ + AppppA  (cytosol)
   Genes: salo:EF888_12865 or atm:ANT_07310 or bcv:Bcav_1499

4. 2'-Deoxyguanosine 5'-diphosphate:oxidized-thioredoxin, EC 1.17.4.1
   GDP + trdrd <=> dGDP + H2O + trdox  (cytosol)
   Genes: paci:A4V11_04850 or jpo:G7058_09485 or paci:A4V11_04855

5. Dgmp Phosphotransferase, EC 2.7.4.12, 2.7.4.8
   ATP + H+ + dGMP <=> ADP + dGDP  (cytosol)
   Genes: paci:A4V11_08735 or paci:A4V11_01050

6. Dgdp Phosphotransferase, EC 2.7.4.6
   ATP + dGDP <=> ADP + dGTP  (cytosol)
   Genes: paci:A4V11_02060 or paci:A4V11_05710

7. 2'-Deoxyguanosine 5'-triphosphate diphosphohydrolase, EC 3.6.1.-, 3.6.1.19
   dGTP + H2O => dGMP + PPi + 2 H+  (cytosol)
   Genes: paci:A4V11_03210 or paci:A4V11_01755

8. 2'-Deoxyguanosine 5'-monophosphate phosphohydrolase, EC 3.1.3.5
   H2O + dGMP => Phosphate + Deoxyguanosine  (cytosol)
   Genes: nmk:CHR53_23625 or cce:Ccel_1803

9. dATP:pyruvate O2-phosphotransferase, EC 2.7.1.40
   Phosphoenolpyruvate + H+ + dGDP <=> Pyruvate + dGTP  (cytosol)
   Genes: paci:A4V11_02280

10. GTP:pyruvate 2-O-phosphotransferase, EC 2.7.1.40
   GDP + Phosphoenolpyruvate + H+ <=> Pyruvate + GTP  (cytosol)
   Genes: paci:A4V11_02280

11. dATP:pyruvate 2-O-phosphotransferase, EC 2.7.1.40
   Phosphoenolpyruvate + H+ + dADP <=> Pyruvate + dATP  (cytosol)
   Genes: paci:A4V11_02280

12. Dadp Phosphotransferase, EC 2.7.4.6
   ATP + dADP <=> ADP + dATP  (cytosol)
   Genes: paci:A4V11_02060 or paci:A4V11_05710

13. 2'-Deoxyadenosine 5'-diphosphate:oxidized-thioredoxin, EC 1.17.4.1
   ADP + trdrd <=> dADP + H2O + trdox  (cytosol)
   Genes: paci:A4V11_04850 or jpo:G7058_09485 or paci:A4V11_04855

14. Atp:Damp Phosphotransferase, EC 2.7.4.11, 2.7.4.3
   ATP + H+ + dAMP <=> ADP + dADP  (cytosol)
   Genes: paci:A4V11_04440

15. Sulfate Adenylyltransferase, EC 2.7.7.4
   PPi + APS => ATP + Sulfate  (cytosol)
   Genes: tmo:TMO_0687 or nde:NIDE0411 or rpe:RPE_1761 or ksc:CD178_02331 or aar:Acear_2132 or rhz:RHPLAN_51790

16. Adenylylsulfate Kinase, EC 2.7.1.25
   ATP + APS <=> 3-phosphoadenylylsulfate + ADP + H+  (cytosol)
   Genes: tmo:TMO_0687 or nde:NIDE0411 or rpe:RPE_1761 or ksc:CD178_02331 or aar:Acear_2132 or rhz:RHPLAN_51790

17. Gtp Diphosphokinase, EC 2.7.6.5
   ATP + GTP <=> Guanosine 5'-triphosphate,3'-diphosphate + AMP + 2 H+  (cytosol)
   Genes: paci:A4V11_05805 or paci:A4V11_02950 or paci:A4V11_02420

18. Guanosine-5'-Triphosphate,3'-Diphosphate Pyrophosphatase, EC 3.6.1.11, 3.6.1.40
   H2O + Guanosine 5'-triphosphate,3'-diphosphate => Guanosine 3',5'-bis(diphosphate) + Phosphate + H+  (cytosol)
   Genes: tav:G4V39_10830 or paci:A4V11_07870

19. Guanosine-3',5'-bis(diphosphate) 3'-pyrophosphohydrolase, EC 3.1.7.2
   H2O + Guanosine 3',5'-bis(diphosphate) => PPi + GDP  (cytosol)
   Genes: paci:A4V11_02420

20. Allantoate deiminase, EC 3.5.3.9
   Allantoate + H2O + 2 H+ <=> Ureidoglycine + CO2 + NH3  (cytosol)
   Genes: paci:A4V11_02050

21. 3.6.4.9-RXN, EC 3.6.1.15, 3.6.1.3, 3.6.1.5
   H2O + ATP => ADP + Phosphate + H+  (cytosol)
   Genes: efau:EFAU085_01932 or saf:SULAZ_1426 or cmq:B840_02390 or pvc:G3341_05320 or paci:A4V11_09800 or opr:Ocepr_0567 or mana:MAMMFC1_02834 or sor:SOR_1398 or scx:AS200_14840

22. Phosphoribosylaminoimidazole-Succinocarboxamide Synthetase, EC 6.3.2.6
   5'-Phosphoribosyl-4-carboxy-5-aminoimidazole + ATP + L-Aspartate => SAICAR + ADP + Phosphate + 2 H+  (cytosol)
   Genes: pra:PALO_01055 or paci:A4V11_01985

23. 6-N-(1,2-Dicarboxyethyl)Amp Amp-Lyase, EC 4.3.2.2
   SAICAR <=> Fumarate + AICAR  (cytosol)
   Genes: paci:A4V11_03155

24. 6-N-(1,2-dicarboxyethyl)AMP AMP-lyase, EC 4.3.2.2
   Adenylosuccinate <=> AMP + Fumarate  (cytosol)
   Genes: paci:A4V11_03155

25. 10-Formyltetrahydrofolate:5'-phosphoribosyl-5-amino-4-, EC 2.1.2.3
   10-Formyltetrahydrofolate + AICAR <=> FAICAR + Tetrahydrofolate  (cytosol)
   Genes: paci:A4V11_01950

26. Phosphoribosylglycinamide Formyltransferase, EC 2.1.2.2
   10-Formyltetrahydrofolate + GAR <=> H+ + Tetrahydrofolate + N-Formyl-GAR  (cytosol)
   Genes: paci:A4V11_01955

27. Phosphoribosylformylglycinamidine Synthase, EC 6.3.5.3
   H2O + ATP + L-Glutamine + N-Formyl-GAR => ADP + Phosphate + L-Glutamate + H+ + 5'-Phosphoribosylformylglycinamidine  (cytosol)
   Genes: taci:TDSAC_1210

28. Phosphoribosylformylglycinamidine Cyclo-Ligase, EC 6.3.3.1
   5'-Phosphoribosylformylglycinamidine + ATP <=> ADP + Phosphate + H+ + AIR  (cytosol)
   Genes: kbs:EPA93_31380 or bpro:PMF13cell1_05378 or clt:CM240_2724 or paci:A4V11_01960

29. 5-Amino-1-(5-Phospho-D-Ribosyl)Imidazole:Carbon-Dioxide Ligase (Adp-Forming), EC 6.3.4.18
   ATP + H2CO3 + AIR => 5-phosphoribosyl-5-carboxyaminoimidazole + ADP + Phosphate + 2 H+  (cytosol)
   Genes: paci:A4V11_04060 or paci:A4V11_01990

30. IMP 1,2-hydrolase (decyclizing), EC 2.1.2.3, 3.5.4.10
   FAICAR => H2O + IMP  (cytosol)
   Genes: paci:A4V11_01950

31. IMP dehydrogenase, EC 1.1.1.205
   IMP + H2O + NAD <=> XMP + NADH + H+  (cytosol)
   Genes: mig:Metig_1011 or paci:A4V11_06055 or cau:Caur_0616

32. Xanthosine 5'-Phosphate Phosphohydrolase, EC 3.1.3.5
   H2O + XMP => Phosphate + Xanthosine  (cytosol)
   Genes: nmk:CHR53_23625

33. RXN0-363, EC 3.2.2.1, 3.2.2.8
   H2O + Xanthosine <=> D-Ribose + XAN  (cytosol)
   Genes: paci:A4V11_08620 or paci:A4V11_04570 or ppe:PEPE_0161

34. Xmp:Pyrophosphate Phosphoribosyltransferase, EC 2.4.2.22, 2.4.2.8
   XAN + PRPP => PPi + H+ + XMP  (cytosol)
   Genes: paci:A4V11_05150 or paci:A4V11_04065 or wpa:CO680_07425

35. Gmp Synthetase, EC 6.3.4.1, 6.3.5.2
   ATP + NH3 + XMP => PPi + AMP + 3 H+ + GMP  (cytosol)
   Genes: paci:A4V11_08840

36. 5'-AMP nucleotidase, EC 3.1.3.5
   H2O + GMP <=> Phosphate + Guanosine  (cytosol)
   Genes: nmk:CHR53_23625

37. Guanosine ribohydrolase, EC 3.2.2.1
   H2O + Guanosine <=> Guanine + beta-D-Ribofuranose  (cytosol)
   Genes: paci:A4V11_08620 or paci:A4V11_04570 or ppe:PEPE_0161

38. Diphosphate 5-Phospho-Alpha-D-Ribosyltransferase, EC 2.4.2.22, 2.4.2.7, 2.4.2.8
   Guanine + PRPP => PPi + H+ + GMP  (cytosol)
   Genes: paci:A4V11_05150 or paci:A4V11_02585 or paci:A4V11_04065 or wpa:CO680_07425

39. Inosine-5'-Phosphate:Nadp+ Oxidoreductase (Aminating), EC 1.6.6.8, 1.7.1.7
   NADPH + 2 H+ + GMP => NADP + NH3 + IMP  (cytosol)
   Genes: paci:A4V11_09860

40. ADENYLOSUCCINATE-SYNTHASE-RXN, EC 6.3.4.4
   GTP + L-Aspartate + IMP => Adenylosuccinate + Phosphate + GDP + 2 H+  (cytosol)
   Genes: paci:A4V11_03160

41. 5'-AMP nucleotidase, EC 3.1.3.5, 3.1.3.99
   H2O + IMP <=> Phosphate + Inosine  (cytosol)
   Genes: nmk:CHR53_23625

42. Inosinase, EC 3.2.2.1, 3.2.2.2
   H2O + Inosine <=> HYXN + beta-D-Ribofuranose  (cytosol)
   Genes: paci:A4V11_08620 or paci:A4V11_04570 or ppe:PEPE_0161

43. Hypoxanthine Phosphoribosyltransferase, EC 2.4.2.8
   HYXN + PRPP => PPi + H+ + IMP  (cytosol)
   Genes: paci:A4V11_05150

44. Adenine aminohydrolase, EC 3.5.4.2
   H2O + H+ + Adenine <=> NH3 + HYXN  (cytosol)
   Genes: paci:A4V11_08710 or paci:A4V11_08720

45. Inosine:Phosphate Alpha-D-Ribosyltransferase, EC 2.4.2.1, 2.4.2.15
   HYXN + Ribose 1-phosphate => Inosine + Phosphate  (cytosol)
   Genes: paci:A4V11_07640

46. Deoxyinosine:orthophosphate ribosyltransferase, EC 2.4.2.1, 2.4.2.4
   HYXN + deoxyribose-1-phosphate => Deoxyinosine + Phosphate  (cytosol)
   Genes: paci:A4V11_07640

47. N-Ribosyladenine Ribohydrolase, EC 3.2.2.1, 3.2.2.7
   H2O + Adenosine <=> Adenine + beta-D-Ribofuranose  (cytosol)
   Genes: paci:A4V11_08620 or paci:A4V11_04570 or ppe:PEPE_0161

48. ADENPRIBOSYLTRAN-RXN, EC 2.4.2.7, 2.4.2.8
   PRPP + Adenine => PPi + AMP + H+  (cytosol)
   Genes: paci:A4V11_05150 or paci:A4V11_02585

49. Purine Nucleoside Phosphorylase, EC 2.4.2.1
   Adenosine + Phosphate <=> Adenine + Ribose 1-phosphate  (cytosol)
   Genes: paci:A4V11_07640

50. Deoxyadenosine:orthophosphate ribosyltransferase, EC 2.4.2.1
   Adenine + deoxyribose-1-phosphate => Phosphate + Deoxyadenosine  (cytosol)
   Genes: paci:A4V11_07640

51. ATP:deoxyadenosine 5'-phosphotransferase, EC 2.7.1.76
   Deoxyadenosine + ATP <=> dAMP + ADP + H+  (cytosol)
   Genes: ldb:Ldb2196 or law:LACWKB8_1816

52. 2'-Deoxyadenosine 5'-monophosphate phosphohydrolase, EC 3.1.3.5
   H2O + dAMP => Phosphate + Deoxyadenosine  (cytosol)
   Genes: nmk:CHR53_23625 or cce:Ccel_1803

53. Amp Phosphoribohydrolase, EC 3.2.2.4
   H2O + AMP <=> alpha-D-Ribose 5-phosphate + Adenine  (cytosol)
   Genes: mej:Q7A_599

54. Xanthosine:Orthophosphate Ribosyltransferase, EC 2.4.2.-, 2.4.2.1
   XAN + Ribose 1-phosphate => Xanthosine + Phosphate  (cytosol)
   Genes: paci:A4V11_07640

55. Purine Nucleoside Phosphorylase, EC 2.4.2.1, 2.4.2.15
   Guanine + Ribose 1-phosphate => Guanosine + Phosphate  (cytosol)
   Genes: paci:A4V11_07640

56. Guanylate Kinase, EC 2.7.4.8
   ATP + H+ + GMP <=> ADP + GDP  (cytosol)
   Genes: paci:A4V11_08735 or paci:A4V11_01050

57. Guanine Deaminase, EC 3.5.4.3
   H2O + H+ + Guanine => NH3 + XAN  (cytosol)
   Genes: paci:A4V11_05735

58. Deoxyguanosine:orthophosphate ribosyltransferase, EC 2.4.2.1, 2.4.2.4
   Guanine + deoxyribose-1-phosphate => Deoxyguanosine + Phosphate  (cytosol)
   Genes: paci:A4V11_07640

59. GMP synthase, EC 6.3.5.2
   H2O + ATP + L-Glutamine + XMP => PPi + AMP + L-Glutamate + 3 H+ + GMP  (cytosol)
   Genes: paci:A4V11_08840

60. GTP diphosphohydrolase (diphosphate-forming), EC 3.6.1.19, 3.6.1.8
   H2O + GTP => PPi + 2 H+ + GMP  (cytosol)
   Genes: paci:A4V11_03210 or paci:A4V11_01755

61. 1-(5'-Phosphoribosyl)-5-Amino-4-Imidazolecarboxamide:Pyrophosphate Phosphoribosyltransferase, EC 2.4.2.7
   5-Amino-4-imidazolecarboxyamide + PRPP => AICAR + PPi + H+  (cytosol)
   Genes: paci:A4V11_02585

62. Adenylate Cyclase, Nucleus, EC 4.6.1.1
   ATP => PPi + H+ + cAMP  (cytosol)
   Genes: arp:NIES39_E02730 or ter:Tery_3412 or aba:Acid345_2395 or rhl:LPU83_pLPU83d0820

63. Adenosine 3',5'-Phosphate 5'-Nucleotidohydrolase, Nucleus, EC 3.1.4.17, 3.1.4.53
   cAMP + H2O => AMP + H+  (cytosol)
   Genes: fsy:FsymDg_3445

64. Guanylate Cyclase, Nucleus, EC 4.6.1.1, 4.6.1.2
   GTP => cGMP + PPi + H+  (cytosol)
   Genes: arp:NIES39_E02730 or ter:Tery_3412 or aba:Acid345_2395 or rhl:LPU83_pLPU83d0820

65. 2',3'-Cyclic GMP 3'-nucleotidohydrolase, EC 3.1.4.16
   2',3'-Cyclic GMP + H2O <=> Gp + H+  (cytosol)
   Genes: nmk:CHR53_23625 or ccoh:SAMEA4530647_1745

66. 3'-nucleotidase (GMP), EC 3.1.3.6
   H2O + Gp => Phosphate + Guanosine  (cytosol)
   Genes: nmk:CHR53_23625 or ccoh:SAMEA4530647_1745

67. 2',3'-Cyclic AMP 3'-nucleotidohydrolase, EC 3.1.4.16
   2',3'-Cyclic AMP + H2O <=> 3'-AMP + H+  (cytosol)
   Genes: nmk:CHR53_23625 or ccoh:SAMEA4530647_1745

68. 3'-Adenosine monophosphate phosphohydrolase, EC 3.1.3.6
   H2O + 3'-AMP => Phosphate + Adenosine  (cytosol)
   Genes: nmk:CHR53_23625 or ccoh:SAMEA4530647_1745

69. 5'-Nucleotidase, EC 3.1.3.5
   H2O + AMP => Phosphate + Adenosine  (cytosol)
   Genes: nmk:CHR53_23625

70. Glutamine Ribosylpyrophosphate 5-Phosphate Amidotransferase, EC 2.4.2.14
   H2O + L-Glutamine + PRPP => 5-Phosphoribosylamine + PPi + L-Glutamate + H+  (cytosol)
   Genes: paci:A4V11_01965

71. Phosphoribosylglycinamide Synthetase, EC 6.3.4.13
   ATP + Glycine + 5-Phosphoribosylamine => ADP + Phosphate + H+ + GAR  (cytosol)
   Genes: paci:A4V11_01945

72. 5-carboxyamino-1-(5-phospho-D-ribosyl)imidazole carboxymutase, EC 5.4.99.18
   5'-Phosphoribosyl-4-carboxy-5-aminoimidazole => H+ + 5-phosphoribosyl-5-carboxyaminoimidazole  (cytosol)
   Genes: paci:A4V11_01995

73. Adenylokinase, EC 2.7.4.3
   ATP + AMP + H+ <=> 2 ADP  (cytosol)
   Genes: paci:A4V11_04440

74. ATP:carbamate phosphotransferase, EC 2.7.2.2
   ADP + 2 H+ + Carbamoylphosphate => ATP + CO2 + NH3  (cytosol)
   Genes: paci:A4V11_07025

75. P1,P4-Bis(5'-nucleosyl)-tetraphosphate nucleotidohydrolase, EC 3.6.1.17
   XppppX + H2O => H+ + XMP + XTP  (cytosol)
   Genes: paci:A4V11_08730

76. XTP pyrophosphohydrolase, EC 3.6.1.-, 3.6.1.19, 3.6.1.66
   XTP + H2O => PPi + 2 H+ + XMP  (cytosol)
   Genes: paci:A4V11_03210 or paci:A4V11_01755

77. Bis(5'-Nucleosyl)-Tetraphosphatase (Asymmetrical), EC 3.6.1.17
   GppppG + H2O => GTP + H+ + GMP  (cytosol)
   Genes: paci:A4V11_08730

78. ATP:IDP phosphotransferase, EC 2.7.4.6
   ATP + IDP <=> ADP + ITP  (cytosol)
   Genes: paci:A4V11_02060 or paci:A4V11_05710

79. Inosine 5'-triphosphate pyrophosphohydrolase, EC 3.6.1.-, 3.6.1.19, 3.6.1.8
   ITP + H2O => PPi + 2 H+ + IMP  (cytosol)
   Genes: paci:A4V11_03210 or paci:A4V11_01755

80. ATP:ADP phosphatransferase
   =>
   Genes: paci:A4V11_02060 or paci:A4V11_05710 Closed in the default model.

81. Gdp Phosphotransferase, EC 2.7.4.6
   ATP + GDP <=> ADP + GTP  (cytosol)
   Genes: paci:A4V11_02060 or paci:A4V11_05710

82. Atp:Didp Phosphotransferase, EC 2.7.4.6
   dIDP + ATP <=> dITP + ADP  (cytosol)
   Genes: paci:A4V11_02060 or paci:A4V11_05710

83. 2'-Deoxyinosine-5'-triphosphate pyrophosphohydrolase, EC 3.6.1.-, 3.6.1.19
   dITP + H2O => dIMP + PPi + 2 H+  (cytosol)
   Genes: paci:A4V11_03210 or paci:A4V11_01755

84. Adp-Ribose Pyrophosphatase, EC 3.6.1.-, 3.6.1.13, 3.6.1.21
   ADPribose + H2O => AMP + 2 H+ + ribose-5-phosphate  (cytosol)
   Genes: paci:A4V11_02820

Genes: paci:A4V11_04060, paci:A4V11_01990, salo:EF888_12865, atm:ANT_07310, bcv:Bcav_1499, paci:A4V11_04850, jpo:G7058_09485, paci:A4V11_04855, tmo:TMO_0687, nde:NIDE0411, rpe:RPE_1761, ksc:CD178_02331, aar:Acear_2132, rhz:RHPLAN_51790, mig:Metig_1011, paci:A4V11_06055, cau:Caur_0616, ldb:Ldb2196, law:LACWKB8_1816, paci:A4V11_05805, paci:A4V11_02950, paci:A4V11_02420, paci:A4V11_02050, efau:EFAU085_01932, saf:SULAZ_1426, cmq:B840_02390, pvc:G3341_05320, paci:A4V11_09800, opr:Ocepr_0567, mana:MAMMFC1_02834, sor:SOR_1398, scx:AS200_14840, fsy:FsymDg_3445, paci:A4V11_01955, tav:G4V39_10830, paci:A4V11_07870, pra:PALO_01055, paci:A4V11_01985, paci:A4V11_03160, kbs:EPA93_31380, bpro:PMF13cell1_05378, clt:CM240_2724, paci:A4V11_01960, paci:A4V11_05150, paci:A4V11_02585, paci:A4V11_04065, wpa:CO680_07425, paci:A4V11_08710, paci:A4V11_08720, paci:A4V11_03210, paci:A4V11_01755, arp:NIES39_E02730, ter:Tery_3412, aba:Acid345_2395, rhl:LPU83_pLPU83d0820, paci:A4V11_05735, paci:A4V11_07640, paci:A4V11_08620, paci:A4V11_04570, ppe:PEPE_0161, nmk:CHR53_23625, ccoh:SAMEA4530647_1745, cce:Ccel_1803, paci:A4V11_01965, paci:A4V11_09860, paci:A4V11_01995, paci:A4V11_08840, paci:A4V11_04440, paci:A4V11_08735, paci:A4V11_01050, paci:A4V11_03155, paci:A4V11_07025, paci:A4V11_08730, paci:A4V11_02060, paci:A4V11_05710, paci:A4V11_02820, taci:TDSAC_1210, paci:A4V11_01950, paci:A4V11_01945, mej:Q7A_599, paci:A4V11_02280

Subsystem: Purine metabolism